Alanine, aspartate and glutamate metabolism in Lactobacillus hominis DSM 23910 = CRBIP 24.179
Subsystem of Lactobacillus hominis DSM 23910 = CRBIP 24.179 (Tjmoutinho/Lactobacillus), a genome-scale metabolic model of Lactobacillus hominis DSM 23910 = CRBIP 24.179. It holds 8 reactions and 7 genes.
The model file names no subsystems; reactions are grouped by the subsystem or pathway that their identifiers have in BiGG, VMH, KEGG or MetaCyc, so a group may be only a fragment of its pathway.

- H2O + NADP + 4-Oxobutanoate => NADPH + Succinate + 2 H+ in the cytosol. Succinate-semialdehyde:NADP+ oxidoreductase (EC 1.2.1.16, 1.2.1.79), encoded by 1423758_._3_._peg_._548.
- H2O + N-Acetyl-L-aspartate <=> Acetate + L-Aspartate in the cytosol. N-Acetyl-L-aspartate amidohydrolase (EC 3.5.1.15), encoded by 1423758_._3_._peg_._1728.
- H2O + ATP + L-Aspartate + L-Glutamine => PPi + AMP + L-Glutamate + 2 H+ + L-Asparagine in the cytosol. L-aspartate:L-glutamine amido-ligase (AMP-forming) (EC 6.3.5.4), encoded by 1423758_._3_._peg_._573.
- ATP + NH3 + L-Glutamate => ADP + Phosphate + L-Glutamine + H+ in the cytosol. L-Glutamate:ammonia ligase (ADP-forming) (EC 6.3.1.2), encoded by 1423758_._3_._peg_._986.
- H2O + L-Glutamine => NH3 + L-Glutamate in the cytosol. L-Glutamine amidohydrolase (EC 3.5.1.2, 3.5.1.38, 6.3.5.4), encoded by 1423758_._3_._peg_._1163.
- ATP + NH3 + L-Aspartate => PPi + AMP + 2 H+ + L-Asparagine in the cytosol. L-Aspartate:ammonia ligase (AMP-forming) (EC 6.3.1.1, 6.3.5.4), encoded by 1423758_._3_._peg_._1172.
- H2O + NAD + 4-Oxobutanoate => NADH + Succinate + 2 H+ in the cytosol. Succinate-semialdehyde:NAD+ oxidoreductase (EC 1.2.1.16, 1.2.1.24), encoded by 1423758_._3_._peg_._548.
- H2O + 2 ATP + CO2 + NH3 <=> 2 ADP + Phosphate + 3 H+ + Carbamoylphosphate in the cytosol. Carbon-dioxide:ammonia ligase (ADP-forming,carbamate-phosphorylating) (EC 6.3.4.16, 6.3.4.16-), encoded by 1423758_._3_._peg_._1276.